Development C. militaris GSMM  (PanyawarinSoommat/Development-Cordyceps-militaris): Glutamate and glutamine metabolism
Organism: an organism or community that the file does not name
4 reactions and 7 genes.

1. succinate-semialdehyde:NAD+ oxidoreductase
   h2o + nad(+) + succinate semialdehyde -> nadh + succinate  (mitochondria)
   Genes: CCM_01801 or CCM_05410 or CCM_05725
   Note: Glutamate and glutamine metabolism

2. succinate-semialdehyde:NADP+ oxidoreductase
   h2o + nadp(+) + succinate semialdehyde -> nadph + succinate  (mitochondria)
   Genes: CCM_01801 or CCM_05410 or CCM_05725
   Note: Glutamate and glutamine metabolism

3. Glutaminase
   l-glutamine -> l-glutamate + nh3  (cytosol)
   Genes: CCM_00364 or CCM_08485 or CCM_09001
   Note: Glutamate and glutamine metabolism

4. Glutamate synthase (NADH)
   2-oxoglutarate + l-glutamine + nadh -> 2 l-glutamate + nad(+)  (cytosol)
   Genes: CCM_03495
   Note: Glutamate and glutamine metabolism